Transport in Pseudomonas aeruginosa
Subsystem of Pseudomonas_aeruginosa_BLD16_1_SEED_model (liaochen1988/Source_code_for_Pseudomonas_Metabolomics_Paper), a genome-scale metabolic model of Pseudomonas aeruginosa. It holds 105 reactions and 140 genes.
The model file names no subsystems; reactions are grouped by the subsystem or pathway that their identifiers have in BiGG, VMH, KEGG or MetaCyc, so a group may be only a fragment of its pathway.

1. Transport of dicarboxylates extracellular, EC 2.A.56.-.-
   H+ [extracellular_0] + Fumarate [extracellular_0] ⇌ H+ [cytosol_0] + Fumarate [cytosol_0]
   Genes: (fig|287.6642.peg.4883 or fig|287.6642.peg.6161) or fig|287.6642.peg.132

2. Urea transport via facilitate diffusion
   Urea [extracellular_0] ⇌ Urea [cytosol_0]
   Genes: fig|287.6642.peg.4247 or fig|287.6642.peg.1728

3. hydrogenase (ubiquinone-8: 2 protons), EC 1.18.99.1
   2 H+ [cytosol_0] + H2 [cytosol_0] + Ubiquinone-8 [cytosol_0] → 2 H+ [extracellular_0] + Ubiquinol-8 [cytosol_0]
   Genes: fig|287.6642.peg.1115 and unknown genes

4. Transport of succinate extracellular, EC 2.A.56.-.-
   Succinate [extracellular_0] + H+ [extracellular_0] ⇌ Succinate [cytosol_0] + H+ [cytosol_0]
   Genes: (fig|287.6642.peg.4883 or fig|287.6642.peg.6161) or fig|287.6642.peg.132

5. L-methionine R-oxide transport via ABC system
   H2O [cytosol_0] + ATP [cytosol_0] + L-methionine R-oxide [extracellular_0] → ADP [cytosol_0] + Phosphate [cytosol_0] + H+ [cytosol_0] + L-methionine R-oxide [cytosol_0]
   Genes: unknown gene and (fig|287.6642.peg.6545 or fig|287.6642.peg.3194) and (fig|287.6642.peg.6546 or fig|287.6642.peg.1113 or fig|287.6642.peg.3196)

6. Lead (Pb+2) ABC transporter
   H2O [cytosol_0] + ATP [cytosol_0] + Pb [cytosol_0] → ADP [cytosol_0] + Phosphate [cytosol_0] + H+ [cytosol_0] + Pb [extracellular_0]
   Genes: fig|287.6642.peg.2380 or fig|287.6642.peg.1391 or fig|287.6642.peg.2351 or fig|287.6642.peg.2359 or fig|287.6642.peg.1126

7. glycine transport in/out via proton symport, EC 2.A.3.1.-
   Glycine [extracellular_0] + H+ [extracellular_0] ⇌ Glycine [cytosol_0] + H+ [cytosol_0]
   Genes: fig|287.6642.peg.243

8. phosphate ABC transporter permease protein
   PPi [cytosol_0] + H+ [cytosol_0] → PPi [extracellular_0] + H+ [extracellular_0]
   Genes: fig|287.6642.peg.6206 or (fig|287.6642.peg.5161 or fig|287.6642.peg.515)

9. salicin transport via PEP:Pyr PTS
   Phosphoenolpyruvate [cytosol_0] + Salicin [extracellular_0] ⇌ Pyruvate [cytosol_0] + Salicin-6P [cytosol_0]
   Genes: unknown genes and (fig|287.6642.peg.1317 or fig|287.6642.peg.1525)

10. D-glucosamine transport via PEP:Pyr PTS
   Phosphoenolpyruvate [cytosol_0] + GLUM [extracellular_0] ⇌ Pyruvate [cytosol_0] + D-Glucosamine phosphate [cytosol_0]
   Genes: unknown gene and (fig|287.6642.peg.1317 or fig|287.6642.peg.1525)

11. D-fructose transport via PEP:Pyr PTS
   Phosphoenolpyruvate [cytosol_0] + D-Fructose [extracellular_0] ⇌ Pyruvate [cytosol_0] + D-fructose-1-phosphate [cytosol_0]
   Genes: fig|287.6642.peg.1527 and fig|287.6642.peg.1527 and fig|287.6642.peg.1525 and (fig|287.6642.peg.1525 or fig|287.6642.peg.1317) and unknown gene

12. mannitol transport via PEP:Pyr PTS
   Phosphoenolpyruvate [cytosol_0] + D-Mannitol [extracellular_0] ⇌ Pyruvate [cytosol_0] + D-mannitol-1-phosphate [cytosol_0]
   Genes: (fig|287.6642.peg.1317 or fig|287.6642.peg.1525) and unknown genes

13. maltose transport via PEP:Pyr PTS
   Phosphoenolpyruvate [cytosol_0] + Maltose [extracellular_0] ⇌ Pyruvate [cytosol_0] + maltose-6-phosphate [cytosol_0]
   Genes: (fig|287.6642.peg.1525 or fig|287.6642.peg.1317) and unknown genes

14. sucrose transport via PEP:Pyr PTS
   Phosphoenolpyruvate [cytosol_0] + Sucrose [extracellular_0] ⇌ Pyruvate [cytosol_0] + 6-Phosphosucrose [cytosol_0]
   Genes: unknown gene and (fig|287.6642.peg.1317 or fig|287.6642.peg.1525) and unknown genes

15. Galactitol transport via PEP:Pyr PTS
   Phosphoenolpyruvate [cytosol_0] + Dulcose [extracellular_0] ⇌ Pyruvate [cytosol_0] + Galactitol 1-phosphate [cytosol_0]
   Genes: unknown genes and (fig|287.6642.peg.1525 or fig|287.6642.peg.1317) and unknown genes

16. N-Acetyl-D-glucosamine transport via PEP:Pyr PTS
   Phosphoenolpyruvate [cytosol_0] + N-Acetyl-D-glucosamine [extracellular_0] ⇌ Pyruvate [cytosol_0] + N-Acetyl-D-glucosamine 6-phosphate [cytosol_0]
   Genes: (fig|287.6642.peg.1525 or fig|287.6642.peg.1317) and fig|287.6642.peg.1316 and unknown gene and fig|287.6642.peg.1316

17. arbutin transport via PEP:Pyr PTS
   Phosphoenolpyruvate [cytosol_0] + Ursin [extracellular_0] ⇌ Pyruvate [cytosol_0] + Arbutin-6P [cytosol_0]
   Genes: (fig|287.6642.peg.1525 or fig|287.6642.peg.1317) and unknown genes

18. D-sorbitol transport via PEP:Pyr PTS
   Phosphoenolpyruvate [cytosol_0] + Sorbitol [extracellular_0] ⇌ Pyruvate [cytosol_0] + Sorbitol 6-phosphate [cytosol_0]
   Genes: (fig|287.6642.peg.1317 or fig|287.6642.peg.1525) and unknown genes

19. D-mannose transport via PEP:Pyr PTS
   Phosphoenolpyruvate [cytosol_0] + D-Mannose [extracellular_0] ⇌ Pyruvate [cytosol_0] + D-mannose-6-phosphate [cytosol_0]
   Genes: (fig|287.6642.peg.1525 or fig|287.6642.peg.1317) and unknown genes

20. D glucose transport via PEP Pyr PTS
   D-Glucose [extracellular_0] + Phosphoenolpyruvate [cytosol_0] ⇌ Pyruvate [cytosol_0] + D-glucose-6-phosphate [cytosol_0]
   Genes: unknown genes and (fig|287.6642.peg.1317 or fig|287.6642.peg.1525)

21. trehalose transport via PEP:Pyr PTS
   Phosphoenolpyruvate [cytosol_0] + TRHL [extracellular_0] ⇌ Pyruvate [cytosol_0] + Trehalose 6-phosphate [cytosol_0]
   Genes: unknown genes and (fig|287.6642.peg.1317 or fig|287.6642.peg.1525) and unknown gene

22. Cadmium translocating P type ATPase, EC 3.6.3.3, 3.6.3.46, 3.A.3.-.-
   H2O [cytosol_0] + ATP [cytosol_0] + Cd2+ [cytosol_0] → ADP [cytosol_0] + Phosphate [cytosol_0] + H+ [cytosol_0] + Cd2+ [extracellular_0]
   Genes: fig|287.6642.peg.2380 or fig|287.6642.peg.1391 or fig|287.6642.peg.2359 or fig|287.6642.peg.1126 or fig|287.6642.peg.2351

23. Cob(1)alamin transport via ABC system, EC 3.6.3.33
   H2O [cytosol_0] + ATP [cytosol_0] + Cbl [extracellular_0] → ADP [cytosol_0] + Phosphate [cytosol_0] + H+ [cytosol_0] + Cbl [cytosol_0]
   Genes: unknown gene and (fig|287.6642.peg.498 or fig|287.6642.peg.4477) and unknown genes

24. H2Ot5
   H2O [cytosol_0] → H2O [extracellular_0]
   Genes: unknown gene

25. Naglutamate symport
   L-Glutamate [extracellular_0] + Na+ [extracellular_0] ⇌ L-Glutamate [cytosol_0] + Na+ [cytosol_0]
   Genes: fig|287.6642.peg.1928

26. Glucose dehydrogenase (ubiquinone-8 as acceptor)
   H2O [cytosol_0] + D-Glucose [cytosol_0] + Ubiquinone-8 [extracellular_0] → H+ [cytosol_0] + GLCN [cytosol_0] + Ubiquinol-8 [extracellular_0]
   Genes: fig|287.6642.peg.4644 or fig|287.6642.peg.3258

27. glycerol-3-phosphate transport in via proton symport
   H+ [extracellular_0] + Glycerol-3-phosphate [extracellular_0] ⇌ H+ [cytosol_0] + Glycerol-3-phosphate [cytosol_0]
   Genes: fig|287.6642.peg.6235 or fig|287.6642.peg.4168

28. NAD(P) transhydrogenase, EC 1.6.1.1
   NADH [cytosol_0] + NADP [cytosol_0] + 2 H+ [extracellular_0] ⇌ NAD [cytosol_0] + NADPH [cytosol_0] + 2 H+ [cytosol_0]
   Genes: (unknown gene and fig|287.6642.peg.216) or fig|287.6642.peg.2156

29. transport of (r)-3-hydroxybutanoate [extraorganism-cytosol](passive)
   (R)-3-Hydroxybutanoate [extracellular_0] ⇌ (R)-3-Hydroxybutanoate [cytosol_0]
   Genes: fig|287.6642.peg.3610

30. Ammonia transport via diffusion
   NH3 [extracellular_0] ⇌ NH3 [cytosol_0]
   Genes: fig|287.6642.peg.6291 or fig|287.6642.peg.2107

31. arginine/ornithine antiporter
   L-Arginine [extracellular_0] + Ornithine [cytosol_0] ⇌ L-Arginine [cytosol_0] + Ornithine [extracellular_0]
   Genes: fig|287.6642.peg.6165

32. ARGt2
   L-Arginine [extracellular_0] + H+ [extracellular_0] ⇌ L-Arginine [cytosol_0] + H+ [cytosol_0]
   Genes: fig|287.6642.peg.5898

33. hexanesulfonate transport via ABC system
   H2O [cytosol_0] + ATP [cytosol_0] + hexanesulfonate [extracellular_0] → ADP [cytosol_0] + Phosphate [cytosol_0] + H+ [cytosol_0] + hexanesulfonate [cytosol_0]
   Genes: (fig|287.6642.peg.1640 or fig|287.6642.peg.201) and (fig|287.6642.peg.2748 or fig|287.6642.peg.2747 or fig|287.6642.peg.2744 or fig|287.6642.peg.203) and unknown gene

34. transport of malonate [extraorganism-cytosol](secondary symport)
   Malonate [extracellular_0] + Na+ [extracellular_0] ⇌ Malonate [cytosol_0] + Na+ [cytosol_0]
   Genes: fig|287.6642.peg.237 and fig|287.6642.peg.236

35. NMN permease
   Nicotinamide ribonucleotide [extracellular_0] ⇌ Nicotinamide ribonucleotide [cytosol_0]
   Genes: fig|287.6642.peg.3659

36. Proline specific permease
   H+ [extracellular_0] + GABA [extracellular_0] ⇌ H+ [cytosol_0] + GABA [cytosol_0]
   Genes: fig|287.6642.peg.143

37. nonpolar amino acid transporting ATPase, EC 3.6.3.22
   H2O [cytosol_0] + ATP [cytosol_0] + L-Methionine [extracellular_0] → ADP [cytosol_0] + Phosphate [cytosol_0] + L-Methionine [cytosol_0] + H+ [cytosol_0]
   Genes: (fig|287.6642.peg.3194 or fig|287.6642.peg.6545) and (fig|287.6642.peg.3196 or fig|287.6642.peg.1113 or fig|287.6642.peg.6546) and unknown gene

38. cytochrome oxidase bo3 (ubiquinol-8: 2.5 protons)
   0.5 O2 [cytosol_0] + 2.5 H+ [cytosol_0] + Ubiquinol-8 [cytosol_0] → H2O [cytosol_0] + 2.5 H+ [extracellular_0] + Ubiquinone-8 [cytosol_0]
   Genes: fig|287.6642.peg.4429 or fig|287.6642.peg.4427 or fig|287.6642.peg.4426 or fig|287.6642.peg.4428 or (fig|287.6642.peg.1116 and fig|287.6642.peg.1115) or unknown genes and fig|287.6642.peg.4153 and unknown genes and fig|287.6642.peg.5305)

39. zinc transport via ABC system, EC 3.A.1.15.-, 7.2.2.s
   H2O [cytosol_0] + ATP [cytosol_0] + Zn2+ [extracellular_0] → ADP [cytosol_0] + Phosphate [cytosol_0] + Zn2+ [cytosol_0] + H+ [cytosol_0]
   Genes: fig|287.6642.peg.6541 and unknown genes

40. Hexadecanoate transport via proton symport
   H+ [extracellular_0] + Palmitate [extracellular_0] ⇌ H+ [cytosol_0] + Palmitate [cytosol_0]
   Genes: fig|287.6642.peg.4460 or fig|287.6642.peg.3964 or fig|287.6642.peg.5471

41. ATP phosphohydrolase polar amino acid importing, EC 3.6.3.21
   H2O [cytosol_0] + ATP [cytosol_0] + L-Histidine [extracellular_0] → ADP [cytosol_0] + Phosphate [cytosol_0] + H+ [cytosol_0] + L-Histidine [cytosol_0]
   Genes: fig|287.6642.peg.2230 or fig|287.6642.peg.2228 or fig|287.6642.peg.2229

42. ethanesulfonate transport via ABC system
   H2O [cytosol_0] + ATP [cytosol_0] + ethanesulfonate [extracellular_0] → ADP [cytosol_0] + Phosphate [cytosol_0] + H+ [cytosol_0] + ethanesulfonate [cytosol_0]
   Genes: unknown gene and (fig|287.6642.peg.2748 or fig|287.6642.peg.2747 or fig|287.6642.peg.2744 or fig|287.6642.peg.203) and (fig|287.6642.peg.201 or fig|287.6642.peg.1640)

43. ATP phosphohydrolase taurine importing, EC 3.6.3.36, 3.A.1.17.-
   H2O [cytosol_0] + ATP [cytosol_0] + Taurine [extracellular_0] → ADP [cytosol_0] + Phosphate [cytosol_0] + H+ [cytosol_0] + Taurine [cytosol_0]
   Genes: unknown gene and (fig|287.6642.peg.2748 or fig|287.6642.peg.203 or fig|287.6642.peg.2744 or fig|287.6642.peg.2747) and (fig|287.6642.peg.201 or fig|287.6642.peg.1640)

44. D serine transport via proton symport, EC 2.A.3.1.-
   H+ [extracellular_0] + D-Serine [extracellular_0] ⇌ H+ [cytosol_0] + D-Serine [cytosol_0]
   Genes: fig|287.6642.peg.243

45. spermidine transport via ABC system, EC 3.6.3.31
   H2O [cytosol_0] + ATP [cytosol_0] + Spermidine [extracellular_0] → ADP [cytosol_0] + Phosphate [cytosol_0] + H+ [cytosol_0] + Spermidine [cytosol_0]
   Genes: fig|287.6642.peg.349 and unknown gene and fig|287.6642.peg.350 and fig|287.6642.peg.348 and unknown genes

46. SERt2, EC 2.A.42.-.-
   L-Serine [extracellular_0] + H+ [extracellular_0] ⇌ L-Serine [cytosol_0] + H+ [cytosol_0]
   Genes: fig|287.6642.peg.243

47. D methionine transport via ABC system, EC 7.4.2.j
   H2O [cytosol_0] + ATP [cytosol_0] + D-Methionine [extracellular_0] → ADP [cytosol_0] + Phosphate [cytosol_0] + H+ [cytosol_0] + D-Methionine [cytosol_0]
   Genes: (fig|287.6642.peg.6545 or fig|287.6642.peg.3194) and (fig|287.6642.peg.1113 or fig|287.6642.peg.6546 or fig|287.6642.peg.3196) and unknown gene

48. formate dehydrogenase (quinone-8: 2 protons), EC 1.2.2.1
   Formate [cytosol_0] + 3 H+ [cytosol_0] + Ubiquinone-8 [cytosol_0] → CO2 [cytosol_0] + 2 H+ [extracellular_0] + Ubiquinol-8 [cytosol_0]
   Genes: unknown genes and fig|287.6642.peg.5720 and unknown gene and fig|287.6642.peg.5719 and unknown gene and fig|287.6642.peg.5718

49. L-alanine transport in via proton symport
   L-Alanine [extracellular_0] + H+ [extracellular_0] ⇌ L-Alanine [cytosol_0] + H+ [cytosol_0]
   Genes: fig|287.6642.peg.3299 or fig|287.6642.peg.3298

50. putrescine transport via ABC system, EC 3.6.3.31
   H2O [cytosol_0] + ATP [cytosol_0] + Putrescine [extracellular_0] → ADP [cytosol_0] + Phosphate [cytosol_0] + H+ [cytosol_0] + Putrescine [cytosol_0]
   Genes: unknown genes and fig|287.6642.peg.349 and fig|287.6642.peg.350 and fig|287.6642.peg.348 and unknown gene

51. Xanthine ion-coupled transport, EC 2.A.40.-.-
   H+ [extracellular_0] + XAN [extracellular_0] ⇌ H+ [cytosol_0] + XAN [cytosol_0]
   Genes: fig|287.6642.peg.182

52. NADH dehydrogenase (ubiquinone-8 & 3.5 protons), EC 1.6.5.3
   NADH [cytosol_0] + 4.5 H+ [cytosol_0] + Ubiquinone-8 [cytosol_0] ⇌ NAD [cytosol_0] + 3.5 H+ [extracellular_0] + Ubiquinol-8 [cytosol_0]
   Genes: fig|287.6642.peg.2697 and fig|287.6642.peg.2700 and fig|287.6642.peg.2698 and fig|287.6642.peg.2696 and fig|287.6642.peg.2699 and fig|287.6642.peg.2703 and (fig|287.6642.peg.2706 or fig|287.6642.peg.3738) and (fig|287.6642.peg.2701 or fig|287.6642.peg.2702) and fig|287.6642.peg.2705 and fig|287.6642.peg.2693 and fig|287.6642.peg.2694 and fig|287.6642.peg.2704 and fig|287.6642.peg.2704 and fig|287.6642.peg.2695

53. allantoin transport in via proton symport
   H+ [extracellular_0] + Allantoin [extracellular_0] ⇌ H+ [cytosol_0] + Allantoin [cytosol_0]
   Genes: fig|287.6642.peg.509

54. D alanine transport via proton symport, EC 2.A.3.1.-
   H+ [extracellular_0] + D-Alanine [extracellular_0] ⇌ H+ [cytosol_0] + D-Alanine [cytosol_0]
   Genes: fig|287.6642.peg.243 or (fig|287.6642.peg.3298 or fig|287.6642.peg.3299) or (fig|287.6642.peg.243 and unknown gene)

55. cytosine transport in via proton symport
   H+ [extracellular_0] + Cytosine [extracellular_0] ⇌ H+ [cytosol_0] + Cytosine [cytosol_0]
   Genes: (unknown gene and fig|287.6642.peg.502) or fig|287.6642.peg.509

56. K importing ATPase, EC 3.6.3.10, 3.6.3.12, 7.2.2.d
   H2O [cytosol_0] + ATP [cytosol_0] + K+ [extracellular_0] → ADP [cytosol_0] + Phosphate [cytosol_0] + H+ [cytosol_0] + K+ [cytosol_0]
   Genes: fig|287.6642.peg.4100 or fig|287.6642.peg.4101 or fig|287.6642.peg.4099

57. Thiamine transporter
   H+ [extracellular_0] + Thiamin [extracellular_0] ⇌ H+ [cytosol_0] + Thiamin [cytosol_0]
   Genes: fig|287.6642.peg.509

58. L-lactate reversible transport via proton symport
   H+ [extracellular_0] + L-Lactate [extracellular_0] ⇌ H+ [cytosol_0] + L-Lactate [cytosol_0]
   Genes: fig|287.6642.peg.5677

59. Isethionate transport via ABC system
   H2O [cytosol_0] + ATP [cytosol_0] + Isethionate [extracellular_0] → ADP [cytosol_0] + Phosphate [cytosol_0] + H+ [cytosol_0] + Isethionate [cytosol_0]
   Genes: (fig|287.6642.peg.203 or fig|287.6642.peg.2744 or fig|287.6642.peg.2747 or fig|287.6642.peg.2748) and (fig|287.6642.peg.201 or fig|287.6642.peg.1640) and unknown gene

60. butanesulfonate transport via ABC system
   H2O [cytosol_0] + ATP [cytosol_0] + butanesulfonate [extracellular_0] → ADP [cytosol_0] + Phosphate [cytosol_0] + H+ [cytosol_0] + butanesulfonate [cytosol_0]
   Genes: unknown gene and (fig|287.6642.peg.1640 or fig|287.6642.peg.201) and (fig|287.6642.peg.2744 or fig|287.6642.peg.203 or fig|287.6642.peg.2747 or fig|287.6642.peg.2748)

61. Inorganic phosphate transporter, EC 2.A.20.-.-
   Phosphate [cytosol_0] + H+ [cytosol_0] → Phosphate [extracellular_0] + H+ [extracellular_0]
   Genes: fig|287.6642.peg.6206 or (fig|287.6642.peg.515 or fig|287.6642.peg.5161)

62. L-tryptophan transport in via proton symport, EC 2.A.3.1.-
   L-Tryptophan [extracellular_0] + H+ [extracellular_0] ⇌ L-Tryptophan [cytosol_0] + H+ [cytosol_0]
   Genes: fig|287.6642.peg.6470 or (fig|287.6642.peg.4902 or fig|287.6642.peg.2147)

63. sulfate transporting ATPase, EC 3.6.3.25
   H2O [cytosol_0] + ATP [cytosol_0] + Sulfate [extracellular_0] → ADP [cytosol_0] + Phosphate [cytosol_0] + Sulfate [cytosol_0] + H+ [cytosol_0]
   Genes: fig|287.6642.peg.326 and fig|287.6642.peg.329 and fig|287.6642.peg.327 and fig|287.6642.peg.328

64. sulfate transport in via proton symport, EC 2.A.53.-.-
   Sulfate [extracellular_0] + H+ [extracellular_0] ⇌ Sulfate [cytosol_0] + H+ [cytosol_0]
   Genes: fig|287.6642.peg.2963 or fig|287.6642.peg.29 or fig|287.6642.peg.2785

65. ATP phosphohydrolase ferric ion transporting, EC 3.6.3.30, 7.2.2.e
   H2O [cytosol_0] + ATP [cytosol_0] + fe3 [extracellular_0] → ADP [cytosol_0] + Phosphate [cytosol_0] + H+ [cytosol_0] + fe3 [cytosol_0]
   Genes: unknown gene

66. Proton sodium antiport
   H+ [cytosol_0] + Na+ [extracellular_0] ⇌ H+ [extracellular_0] + Na+ [cytosol_0]
   Genes: fig|287.6642.peg.1339 or (fig|287.6642.peg.2799 or fig|287.6642.peg.2786) or fig|287.6642.peg.1421 or (unknown gene and fig|287.6642.peg.1421)

67. Nitrate reductase (Menaquinol-8)
   2 H+ [cytosol_0] + Nitrate [cytosol_0] + Menaquinol 8 [cytosol_0] ⇌ H2O [cytosol_0] + 2 H+ [extracellular_0] + Nitrite [cytosol_0] + Menaquinone 8 [cytosol_0]
   Genes: fig|287.6642.peg.3946 or (fig|287.6642.peg.1174 and fig|287.6642.peg.1177 and fig|287.6642.peg.1175 and fig|287.6642.peg.1176)

68. Tetradecanoate transport via proton symport
   H+ [extracellular_0] + Myristic acid [extracellular_0] ⇌ H+ [cytosol_0] + Myristic acid [cytosol_0]
   Genes: fig|287.6642.peg.4460 or fig|287.6642.peg.5471 or fig|287.6642.peg.3964

69. manganese transport in via proton symport, EC 2.A.55.-.-
   Mn2+ [extracellular_0] + H+ [extracellular_0] → Mn2+ [cytosol_0] + H+ [cytosol_0]
   Genes: fig|287.6642.peg.5207 or fig|287.6642.peg.4963

70. cobalt transport in/out via permease (no H+)
   Co2+ [cytosol_0] ⇌ Co2+ [extracellular_0]
   Genes: fig|287.6642.peg.3748 or fig|287.6642.peg.6271 or fig|287.6642.peg.3954

71. Nitrate reductase (Ubiquinol-8), EC 1.7.99.4
   2 H+ [cytosol_0] + Nitrate [cytosol_0] + Ubiquinol-8 [cytosol_0] → H2O [cytosol_0] + 2 H+ [extracellular_0] + Nitrite [cytosol_0] + Ubiquinone-8 [cytosol_0]
   Genes: (fig|287.6642.peg.1177 and fig|287.6642.peg.1174 and fig|287.6642.peg.1176 and fig|287.6642.peg.1175) or (unknown gene and fig|287.6642.peg.4576 and fig|287.6642.peg.4577 and unknown gene)

72. L-methionine S-oxide transport via ABC system
   H2O [cytosol_0] + ATP [cytosol_0] + L-Methionine S-oxide [extracellular_0] → ADP [cytosol_0] + Phosphate [cytosol_0] + H+ [cytosol_0] + L-Methionine S-oxide [cytosol_0]
   Genes: (fig|287.6642.peg.1113 or fig|287.6642.peg.6546 or fig|287.6642.peg.3196) and (fig|287.6642.peg.3194 or fig|287.6642.peg.6545) and unknown gene

73. Mercury (Hg+2) ABC transporter
   H2O [cytosol_0] + ATP [cytosol_0] + Hg2+ [cytosol_0] → ADP [cytosol_0] + Phosphate [cytosol_0] + H+ [cytosol_0] + Hg2+ [extracellular_0]
   Genes: fig|287.6642.peg.1126 or fig|287.6642.peg.2359 or fig|287.6642.peg.2351 or fig|287.6642.peg.2380 or fig|287.6642.peg.1391

74. ethanolamine transport in/out via proton symport, EC 2.A.3.5.-
   H+ [extracellular_0] + Aminoethanol [extracellular_0] ⇌ H+ [cytosol_0] + Aminoethanol [cytosol_0]
   Genes: fig|287.6642.peg.1010

75. cysteate transport via ABC system
   H2O [cytosol_0] + ATP [cytosol_0] + L-Cysteate [extracellular_0] → ADP [cytosol_0] + Phosphate [cytosol_0] + H+ [cytosol_0] + L-Cysteate [cytosol_0]
   Genes: unknown gene and (fig|287.6642.peg.1640 or fig|287.6642.peg.201) and (fig|287.6642.peg.2748 or fig|287.6642.peg.2747 or fig|287.6642.peg.203 or fig|287.6642.peg.2744)

76. phosphate transport inout via three Na symporter, EC 2.A.58.-.-
   Phosphate [extracellular_0] + 3 Na+ [extracellular_0] ⇌ Phosphate [cytosol_0] + 3 Na+ [cytosol_0]
   Genes: fig|287.6642.peg.6513 or fig|287.6642.peg.5731

77. MOPS transport via ABC system
   H2O [cytosol_0] + ATP [cytosol_0] + MOPS [extracellular_0] → ADP [cytosol_0] + Phosphate [cytosol_0] + H+ [cytosol_0] + MOPS [cytosol_0]
   Genes: (fig|287.6642.peg.2748 or fig|287.6642.peg.2747 or fig|287.6642.peg.203 or fig|287.6642.peg.2744) and (fig|287.6642.peg.1640 or fig|287.6642.peg.201) and unknown gene

78. cytochrome oxidase bd (menaquinol-8: 2 protons)
   0.5 O2 [cytosol_0] + 2 H+ [cytosol_0] + Menaquinol 8 [cytosol_0] → H2O [cytosol_0] + 2 H+ [extracellular_0] + Menaquinone 8 [cytosol_0]
   Genes: fig|287.6642.peg.4429 or fig|287.6642.peg.1115 or fig|287.6642.peg.5305 or fig|287.6642.peg.4427 or fig|287.6642.peg.1116 or fig|287.6642.peg.4153 or fig|287.6642.peg.4426 or fig|287.6642.peg.4428

79. Hypoxanthine ion-coupled transport
   H+ [extracellular_0] + HYXN [extracellular_0] ⇌ H+ [cytosol_0] + HYXN [cytosol_0]
   Genes: fig|287.6642.peg.5624 or fig|287.6642.peg.4222

80. sulfoacetate transport via ABC system
   H2O [cytosol_0] + ATP [cytosol_0] + Sulfoacetate [extracellular_0] → ADP [cytosol_0] + Phosphate [cytosol_0] + H+ [cytosol_0] + Sulfoacetate [cytosol_0]
   Genes: unknown gene and (fig|287.6642.peg.1640 or fig|287.6642.peg.201) and (fig|287.6642.peg.2744 or fig|287.6642.peg.203 or fig|287.6642.peg.2747 or fig|287.6642.peg.2748)

81. cytochrome-c oxidase (H+/e- = 2), EC 1.9.3.1
   0.5 O2 [cytosol_0] + 6 H+ [cytosol_0] + 2 Cytochrome c2+ [cytosol_0] ⇌ H2O [cytosol_0] + 4 H+ [extracellular_0] + 2 Cytochrome c3+ [cytosol_0]
   Genes: unknown gene and fig|287.6642.peg.121 and fig|287.6642.peg.119 and fig|287.6642.peg.118

82. thiosulfate transport via ABC system, EC 3.6.3.25, 7.3.2.d
   H2O [cytosol_0] + ATP [cytosol_0] + H2S2O3 [extracellular_0] → ADP [cytosol_0] + Phosphate [cytosol_0] + H+ [cytosol_0] + H2S2O3 [cytosol_0]
   Genes: fig|287.6642.peg.329 or fig|287.6642.peg.326

83. TYRt6, EC 2.A.3.1.-
   H+ [extracellular_0] + L-Tyrosine [extracellular_0] ⇌ H+ [cytosol_0] + L-Tyrosine [cytosol_0]
   Genes: fig|287.6642.peg.4902 or fig|287.6642.peg.2147

84. O2 transport via diffusion
   O2 [extracellular_0] ⇌ O2 [cytosol_0]
   Genes: unknown gene

85. choline transport via proton symport
   H+ [extracellular_0] + Choline [extracellular_0] ⇌ H+ [cytosol_0] + Choline [cytosol_0]
   Genes: fig|287.6642.peg.1111 or fig|287.6642.peg.6409

86. methanesulfonate transport via ABC system
   H2O [cytosol_0] + ATP [cytosol_0] + methanesulfonate [extracellular_0] → ADP [cytosol_0] + Phosphate [cytosol_0] + H+ [cytosol_0] + methanesulfonate [cytosol_0]
   Genes: (fig|287.6642.peg.1640 or fig|287.6642.peg.201) and (fig|287.6642.peg.2747 or fig|287.6642.peg.203 or fig|287.6642.peg.2744 or fig|287.6642.peg.2748) and unknown gene

87. Uracil permease, EC 2.A.40.-.-
   H+ [extracellular_0] + Uracil [extracellular_0] ⇌ H+ [cytosol_0] + Uracil [cytosol_0]
   Genes: fig|287.6642.peg.509 or fig|287.6642.peg.5538

88. Octadecanoate transport via proton symport
   H+ [extracellular_0] + ocdca [extracellular_0] ⇌ H+ [cytosol_0] + ocdca [cytosol_0]
   Genes: fig|287.6642.peg.3964 or fig|287.6642.peg.5471 or fig|287.6642.peg.4460

89. Potassium uptake, EC 1.A.1.-.-
   K+ [extracellular_0] ⇌ K+ [cytosol_0]
   Genes: fig|287.6642.peg.6060 or fig|287.6642.peg.4338

90. PHEt6, EC 2.A.3.1.-
   L-Phenylalanine [extracellular_0] + H+ [extracellular_0] ⇌ L-Phenylalanine [cytosol_0] + H+ [cytosol_0]
   Genes: unknown gene and (fig|287.6642.peg.2147 or fig|287.6642.peg.4902)

91. Maltose permease MAL31, EC 2.A.56.-.-
   H+ [extracellular_0] + L-Malate [extracellular_0] ⇌ H+ [cytosol_0] + L-Malate [cytosol_0]
   Genes: fig|287.6642.peg.132

92. CO2 transporter via diffusion
   CO2 [extracellular_0] ⇌ CO2 [cytosol_0]
   Genes: unknown gene

93. calcium transport in/out via proton antiporter, EC 2.A.19.-.-
   H+ [cytosol_0] + Ca2+ [extracellular_0] → H+ [extracellular_0] + Ca2+ [cytosol_0]
   Genes: unknown gene

94. chlorideion transport out via diffusion
   Cl- [extracellular_0] → Cl- [cytosol_0]
   Genes: unknown gene

95. transport of 4-hydroxybenzyl alcohol [extraorganism-cytosol](passive)
   4-Hydroxy-benzylalcohol [cytosol_0] → 4-Hydroxy-benzylalcohol [extracellular_0]
   Genes: unknown gene

96. NaProline L symporter
   L-Proline [extracellular_0] + Na+ [extracellular_0] ⇌ L-Proline [cytosol_0] + Na+ [cytosol_0]
   Genes: fig|287.6642.peg.4991

97. EX_pro_L_e
   L-Proline [cytosol_0] ⇌ L-Proline [extracellular_0]
   Genes: fig|287.6642.peg.6404

98. L-proline transport in via proton symport
   H+ [extracellular_0] + L-Proline [extracellular_0] ⇌ H+ [cytosol_0] + L-Proline [cytosol_0]
   Genes: fig|287.6642.peg.6404

99. Lysine/Cadaverine antiporter
   L-Lysine [extracellular_0] + H+ [extracellular_0] + Cadaverine [cytosol_0] ⇌ L-Lysine [cytosol_0] + H+ [cytosol_0] + Cadaverine [extracellular_0]
   Genes: fig|287.6642.peg.3809

100. L-lysine reversible transport via proton symport
   L-Lysine [extracellular_0] + H+ [extracellular_0] ⇌ L-Lysine [cytosol_0] + H+ [cytosol_0]
   Genes: fig|287.6642.peg.5517

101. L lysine transport out via proton antiport reversible
   L-Lysine [cytosol_0] + H+ [extracellular_0] ⇌ L-Lysine [extracellular_0] + H+ [cytosol_0]
   Genes: fig|287.6642.peg.2628 or fig|287.6642.peg.1416 or fig|287.6642.peg.2238 or fig|287.6642.peg.882

102. Copper transport via ABC system
   H2O [cytosol_0] + ATP [cytosol_0] + Cu2+ [extracellular_0] → ADP [cytosol_0] + Phosphate [cytosol_0] + Cu2+ [cytosol_0] + H+ [cytosol_0]
   Genes: fig|287.6642.peg.2380 or fig|287.6642.peg.1391 or fig|287.6642.peg.2351 or fig|287.6642.peg.4191 or fig|287.6642.peg.2359 or fig|287.6642.peg.1126

103. Copper transporting ATPase, EC 3.6.3.-, 3.6.3.4, 3.A.3.-.-
   H2O [cytosol_0] + ATP [cytosol_0] + Cu2+ [cytosol_0] → ADP [cytosol_0] + Phosphate [cytosol_0] + Cu2+ [extracellular_0] + H+ [cytosol_0]
   Genes: fig|287.6642.peg.2359 or fig|287.6642.peg.1126 or fig|287.6642.peg.2351 or fig|287.6642.peg.4191 or fig|287.6642.peg.2380 or fig|287.6642.peg.1391

104. Mg2 importing ATPase, EC 3.6.3.2, 7.2.2.m
   H2O [cytosol_0] + ATP [cytosol_0] + Mg [extracellular_0] → ADP [cytosol_0] + Phosphate [cytosol_0] + H+ [cytosol_0] + Mg [cytosol_0]
   Genes: unknown gene

105. magnesium transport in/out via permease (no H+), EC 1.A.35.-.-
   Mg [cytosol_0] ⇌ Mg [extracellular_0]
   Genes: fig|287.6642.peg.3748 or fig|287.6642.peg.6271 or fig|287.6642.peg.3954